blankName (saracardoso/Metabolic_Models): Retinol metabolism
Organism: Homo sapiens
63 reactions and 99 genes.

- NADP+ + retinol => H+ + NADPH + retinal in the endoplasmic reticulum. MAR06632 (EC 1.1.1.300), encoded by RDH11 or DHRS9 or RDH8 or RDH10 or RDH12 or DHRS3. KEGG R08379; MetaNetX MNXR103440. Closed in the default model.
- H2O + NAD+ + retinal => 2 H+ + NADH + retinoate in the endoplasmic reticulum. MAR06647 (EC 1.2.1.36), encoded by ALDH1A2 or ALDH1A1. Rhea 16178, 16177; KEGG R02123; MetaNetX MNXR103412. Closed in the default model.
- H+ + NADPH + O2 + retinoate => 18-hydroxy-all-trans-retinoate + H2O + NADP+ in the endoplasmic reticulum. MAR06658 (EC 1.14.14.1), encoded by CYP3A43 or CYP2D6 or CYP3A5 or CYP2C18 or CYP2E1 or CYP2J2 or CYP19A1 or CYP1B1 or CYP2C9 or CYP2C8 or CYP1A1 or CYP1A2 or CYP4B1 or CYP2U1 or CYP3A4 or CYP3A7 or CYP2C19 or CYP2S1 or CYP4F11 or CYP4Z1 or CYP4F12 or CYP4X1 or CYP4F8 or CYP2B6 or CYP2F1 or CYP2A13 or CYP2A7 or CYP2A6. PMID 12091498, 10823918. KEGG R08390; MetaNetX MNXR103585.
- H+ + NADPH + O2 + retinoate => 4-hydroxy-all-trans-retinoate + H2O + NADP+ in the endoplasmic reticulum. MAR06701 (EC 1.14.-.-), encoded by CYP26A1. KEGG R08392.
- 4-hydroxy-all-trans-retinoate + H+ + NADPH + O2 => 4-oxo-all-trans-retinoate + 2 H2O + NADP+ in the endoplasmic reticulum. MAR06703 (EC 1.14.-.-), encoded by CYP26B1.
- retinoate + UDP-glucuronate => retinoyl-glucuronide + UDP in the endoplasmic reticulum. MAR08713 (EC 2.4.1.17), encoded by UGT1A1 or UGT1A8 or UGT1A10. KEGG R02902; MetaNetX MNXR105100.
- H+ + NADPH + O2 + retinal => 4-OH-retinal + H2O + NADP+ in the endoplasmic reticulum. MAR06649 (EC 1.14.14.1), encoded by CYP1A2. PMID 9647871. MetaNetX MNXR103570.
- retinal => 9-cis-retinal in the endoplasmic reticulum. MAR06650, encoded by RBP2 or RBP1. PMID 9647871. MetaNetX MNXR103423.
- 9-cis-retinal + H2O + NAD+ <=> 9-cis-retinoate + 2 H+ + NADH in the endoplasmic reticulum. MAR06652 (EC 1.2.1.36), encoded by ALDH1A2 or ALDH1A1. PMID 11007799, 11279029, 10559215. Rhea 42087, 42084; MetaNetX MNXR103565.
- 9-cis-retinoate => retinoate in the endoplasmic reticulum. MAR06660, no gene assigned. PMID 9647871. MetaNetX MNXR103714. Closed in the default model.
- 9-cis-retinoate + NADPH + O2 => 4-oxo-9-cis-retinoate + H+ + H2O + NADP+ in the endoplasmic reticulum. MAR06665 (EC 1.14.-.-), encoded by CYP26B1. PMID 12091498, 10823918. MetaNetX MNXR103583.
- 4-oxo-9-cis-retinoate + UDP-glucuronate => 4-oxo-9-cis-retinoyl-beta-glucuronide + UDP in the endoplasmic reticulum. MAR06669 (EC 2.4.1.17), encoded by UGT2B10 or UGT2A3 or UGT2B28 or UGT3A1 or UGT2B4 or UGT1A6 or UGT3A2 or UGT2B7 or UGT2A1 or UGT2B15 or UGT2B17 or UGT2B11 or UGT1A5 or UGT1A9 or UGT1A1 or UGT1A8 or UGT1A10 or UGT1A3 or UGT1A7 or UGT1A4. PMID 8295481. MetaNetX MNXR103628.
- 9-cis-retinal + H+ + NADPH + O2 => 4-OH-9-cis-retinal + H2O + NADP+ in the endoplasmic reticulum. MAR06654 (EC 1.14.14.1), encoded by CYP1A2. PMID 9647871. MetaNetX MNXR103568.
- 4-OH-9-cis-retinal + H+ + NADPH + O2 => 4-oxo-9-cis-retinal + 2 H2O + NADP+ in the endoplasmic reticulum. MAR06656 (EC 1.14.14.1), encoded by CYP1A2.
- 13-cis-retinal <=> retinal in the endoplasmic reticulum. MAR06673, no gene assigned. PMID 9647871. MetaNetX MNXR103713.
- NAD+ + retinol => H+ + NADH + retinal in the endoplasmic reticulum. MAR06633 (EC 1.1.1.1, 1.1.1.105), encoded by HSD17B6 or RDH5 or ADHFE1 or SDR16C5 or ADH6 or ADH1A or ADH7 or ADH1B or ADH5 or ADH4 or ADH1C. KEGG R02124; MetaNetX MNXR103439.
- H2O + retinyl-ester => H+ + retinol + fatty acid pool in the cytosol. MAR06636 (EC 3.1.1.1, 3.1.1.3), encoded by PNPLA4 or LIPE or PNPLA3 or LIPG or AADAC or DAGLA or RBP4 or CES5A or DAGLB or LIPC or CEL or CES3 or CES2 or PNLIP or PNPLA2 or LIPF or PNLIPRP1 or CES1 or PNLIPRP3 or PNLIPRP2. Closed in the default model.
- NADP+ + retinol => H+ + NADPH + retinal in the cytosol. MAR06630 (EC 1.1.1.300), encoded by RDH11 or DHRS9 or RDH8 or RDH10 or RDH12 or DHRS3. KEGG R08379; MetaNetX MNXR103440. Closed in the default model.
- H2O + NAD+ + retinal => 2 H+ + NADH + retinoate in the cytosol. MAR06646 (EC 1.2.1.36), encoded by ALDH1A2 or ALDH1A1. Rhea 16178, 16177; KEGG R02123; MetaNetX MNXR103412. Closed in the default model.
- H+ + NADPH + O2 + retinoate => 18-hydroxy-all-trans-retinoate + H2O + NADP+ in the cytosol. MAR06657 (EC 1.14.14.1), encoded by CYP3A43 or CYP2D6 or CYP3A5 or CYP2C18 or CYP2E1 or CYP2J2 or CYP19A1 or CYP1B1 or CYP2C9 or CYP2C8 or CYP1A1 or CYP1A2 or CYP4B1 or CYP2U1 or CYP3A4 or CYP3A7 or CYP2C19 or CYP2S1 or CYP4F11 or CYP4Z1 or CYP4F12 or CYP4X1 or CYP4F8 or CYP2B6 or CYP2F1 or CYP2A13 or CYP2A7 or CYP2A6. PMID 12091498, 10823918. KEGG R08390; MetaNetX MNXR103585.
- H+ + NADPH + O2 + retinoate => 4-hydroxy-all-trans-retinoate + H2O + NADP+ in the cytosol. MAR06700 (EC 1.14.-.-), encoded by CYP26A1. KEGG R08392.
- 4-hydroxy-all-trans-retinoate + H+ + NADPH + O2 => 4-oxo-all-trans-retinoate + 2 H2O + NADP+ in the cytosol. MAR06702 (EC 1.14.-.-), encoded by CYP26B1.
- 2 H+ + NADPH + retinoate <=> H2O + NADP+ + retinal in the cytosol. MAR08698, no gene assigned. MetaNetX MNXR103413.
- H+ + NADPH + O2 + retinal => 4-OH-retinal + H2O + NADP+ in the cytosol. MAR06648 (EC 1.14.14.1), encoded by CYP1A2. PMID 9647871. MetaNetX MNXR103569.
- retinal => 11-cis-retinal in the cytosol. MAR06651, encoded by RBP2 or RBP1. KEGG R02126; MetaNetX MNXR103422.
- 11-cis-retinal + H+ + NADH => 11-cis-retinol + NAD+ in the cytosol. MAR06638 (EC 1.1.1.105), encoded by HSD17B6 or RDH5 or RDH16 or RLBP1 or DHRS4 or SDR16C5 or DHRS4L2 or RBP3. Rhea 42063, 42060; KEGG R03048; MetaNetX MNXR107910. Closed in the default model.
- 11-cis-retinol <=> retinol in the cytosol. MAR08711, no gene assigned. KEGG R02369; MetaNetX MNXR104002.
- NAD+ + retinol => H+ + NADH + retinal in the cytosol. MAR06631 (EC 1.1.1.1, 1.1.1.105), encoded by HSD17B6 or RDH5 or ADHFE1 or SDR16C5 or ADH6 or ADH1A or ADH7 or ADH1B or ADH5 or ADH4 or ADH1C. KEGG R02124; MetaNetX MNXR103439. Closed in the default model.
- APE + H+ + H2O <=> PE-LD pool + retinal in the cytosol. MAR06690, no gene assigned.
- A2PE-H2 + H2O <=> APE + H+ + retinal in the cytosol. MAR06691, no gene assigned.
- NADPH + O2 + retinol => 4-oxoretinol + H+ + H2O + NADP+ in the cytosol. MAR06634 (EC 1.14.-.-), encoded by CYP26A1.
- H+ + NADPH + O2 + retinol => 4-hydroxyvitamin A1 + H2O + NADP+ in the cytosol. MAR06641 (EC 1.14.-.-), encoded by CYP26B1. PMID 9581846. MetaNetX MNXR103582.
- retinol => 9-cis-retinol in the cytosol. MAR06643, encoded by RBP2 or RBP1.
- retinol => 13-cis-retinol in the cytosol. MAR06645, encoded by RBP2 or RBP1.
- 13-cis-retinal + H+ + NADH <=> 13-cis-retinol + NAD+ in the cytosol. MAR08710 (EC 1.1.1.315), encoded by RDH5. Rhea 42059, 42056; MetaNetX MNXR103443.
- 11-cis-retinal + H+ + NADPH => 11-cis-retinol + NADP+ in the cytosol. MAR08709 (EC 1.1.1.105), encoded by HSD17B6 or RDH5 or RDH16 or RLBP1 or DHRS4 or SDR16C5 or DHRS4L2 or RBP3. Rhea 54915, 54912; KEGG R08380; MetaNetX MNXR96890. Closed in the default model.
- H+ + NADPH + O2 + retinoate => 4-hydroxyretinoic acid + H2O + NADP+ in the cytosol. MAR08700, encoded by CYP2J2 or CYP2C9 or CYP2C8. KEGG R08392; MetaNetX MNXR103421. Closed in the default model.
- H2O + retinyl-ester => 11-cis-retinol + H+ + fatty acid pool in the cytosol. MAR06637 (EC 3.1.1.64), encoded by RPE65. KEGG R08388; MetaNetX MNXR111933. Closed in the default model.
- H+ + NADPH + O2 + retinol => 4-hydroxyvitamin A1 + H2O + NADP+ in the endoplasmic reticulum. MAR06642 (EC 1.14.-.-), encoded by CYP26B1. PMID 9581846. MetaNetX MNXR103582.
- 9-cis-retinal + H+ + NADH => 9-cis-retinol + NAD+ in the cytosol. MAR06644 (EC 1.1.1.105), encoded by HSD17B6 or RDH5 or RDH16 or RLBP1 or DHRS4 or SDR16C5 or DHRS4L2 or RBP3. Rhea 42055, 42052; KEGG R08382. Closed in the default model.
- 9-cis-retinal + H+ + NADPH + O2 => 4-OH-9-cis-retinal + H2O + NADP+ in the cytosol. MAR06653 (EC 1.14.14.1), encoded by CYP1A2. PMID 9647871. MetaNetX MNXR103567. Closed in the default model.
- 4-OH-9-cis-retinal + H+ + NADPH + O2 => 4-oxo-9-cis-retinal + 2 H2O + NADP+ in the cytosol. MAR06655 (EC 1.14.14.1), encoded by CYP1A2.
- 9-cis-retinoate => retinoate in the cytosol. MAR06659, no gene assigned. PMID 9647871. MetaNetX MNXR103714. Closed in the default model.
- 9-cis-retinoate + NADPH + O2 => 4-oxo-9-cis-retinoate + H+ + H2O + NADP+ in the cytosol. MAR06664 (EC 1.14.-.-), encoded by CYP26B1. PMID 12091498, 10823918. MetaNetX MNXR103583.
- 4-oxo-9-cis-retinoate + UDP-glucuronate <=> 4-oxo-9-cis-retinoyl-beta-glucuronide + UDP in the cytosol. MAR06668 (EC 2.4.1.17), encoded by UGT2B10 or UGT2A3 or UGT2B28 or UGT3A1 or UGT2B4 or UGT1A6 or UGT3A2 or UGT2B7 or UGT2A1 or UGT2B15 or UGT2B17 or UGT2B11 or UGT1A5 or UGT1A9 or UGT1A1 or UGT1A8 or UGT1A10 or UGT1A3 or UGT1A7 or UGT1A4. PMID 8295481.
- 13-cis-retinal => retinal in the cytosol. MAR06672, no gene assigned. PMID 9647871. MetaNetX MNXR103713. Closed in the default model.
- 13-cis-retinal + H2O + NAD+ => 2 H+ + NADH + retinoate in the endoplasmic reticulum. MAR06674 (EC 1.2.1.36), encoded by ALDH1A2 or ALDH1A1. PMID 10559215. MetaNetX MNXR103783. Closed in the default model.
- 13-cis-retinal + H2O + NAD+ => 13-cis-retinoate + 2 H+ + NADH in the cytosol. MAR06675 (EC 1.2.1.36), encoded by ALDH1A2 or ALDH1A1. PMID 10559215, 11007799. MetaNetX MNXR103414. Closed in the default model.
- 13-cis-retinoate => retinoate in the cytosol. MAR06661, encoded by GSTM1. PMID 9647871. Closed in the default model.
- 13-cis-retinoate + UDP-glucuronate => 13-cis-retinoyl-glucuronide + UDP in the cytosol. MAR06679 (EC 2.4.1.17), encoded by UGT2B10 or UGT2A3 or UGT2B28 or UGT3A1 or UGT2B4 or UGT1A6 or UGT3A2 or UGT2B7 or UGT2A1 or UGT2B15 or UGT2B17 or UGT2B11 or UGT1A5 or UGT1A9 or UGT1A1 or UGT1A8 or UGT1A10 or UGT1A3 or UGT1A7 or UGT1A4. PMID 10702251.
- 13-cis-retinoate + H+ + NADPH + O2 => 5,8-epoxy-13-cis-retinoate + H2O + NADP+ in the cytosol. MAR06687 (EC 1.14.-.-), encoded by CYP26B1. PMID 11221542. MetaNetX MNXR103639.
- 13-cis-retinal + H2O + NADP+ <=> 13-cis-retinoate + 2 H+ + NADPH in the cytosol. MAR08699, no gene assigned. MetaNetX MNXR103415.
- 13-cis-retinal + H2O + NAD+ => 13-cis-retinoate + 2 H+ + NADH in the endoplasmic reticulum. MAR06676 (EC 1.2.1.36), encoded by ALDH1A2 or ALDH1A1. PMID 10559215, 11007799. MetaNetX MNXR103414. Closed in the default model.
- 13-cis-retinoate => retinoate in the endoplasmic reticulum. MAR06662, no gene assigned. PMID 9647871. MetaNetX MNXR103424. Closed in the default model.
- 13-cis-retinoate + UDP-glucuronate => 13-cis-retinoyl-beta-D-glucuronide + UDP in the endoplasmic reticulum. MAR06680 (EC 2.4.1.17), encoded by UGT2B10 or UGT2A3 or UGT2B28 or UGT3A1 or UGT2B4 or UGT1A6 or UGT3A2 or UGT2B7 or UGT2A1 or UGT2B15 or UGT2B17 or UGT2B11 or UGT1A5 or UGT1A9 or UGT1A1 or UGT1A8 or UGT1A10 or UGT1A3 or UGT1A7 or UGT1A4. PMID 10702251.
- 13-cis-retinoate + H+ + NADPH + O2 => 4-oxo-13-cis-retinoate + H2O + NADP+ in the endoplasmic reticulum. MAR06682 (EC 1.14.-.-), encoded by CYP26B1. PMID 12091498, 10823918. MetaNetX MNXR103584.
- 13-cis-retinoate + UDP-glucuronate => 13-cis-retinoyl-glucuronide + UDP in the endoplasmic reticulum. MAR08717 (EC 2.4.1.17), encoded by UGT1A1 or UGT1A8 or UGT1A10. MetaNetX MNXR105101. Closed in the default model.
- 13-cis-retinal + H+ + NADPH + O2 => 4-OH-13-cis-retinal + H2O + NADP+ in the cytosol. MAR06677 (EC 1.14.-.-), encoded by CYP26A1. PMID 9647871. MetaNetX MNXR103566.
- 13-cis-retinal + H+ + NADPH + O2 => 4-OH-13-cis-retinal + H2O + NADP+ in the endoplasmic reticulum. MAR06678 (EC 1.14.-.-), encoded by CYP26A1. PMID 9647871. MetaNetX MNXR103566.
- A2PE-H2 + FAD <=> A2PE + FADH2 in the cytosol. MAR06692, no gene assigned.
- A2PE + H2O <=> H+ + N-retinylidene-N-retinylethanolamine + phosphatidate-LD-PE pool in the cytosol. MAR06693, no gene assigned.
- beta-carotene + O2 => 2 retinal in the cytosol. MAR08697 (EC 3.1.6.14), encoded by BCO1. KEGG R00032; MetaNetX MNXR96222.
- 9-cis-retinal => retinal in the cytosol. MAR08702, no gene assigned. MetaNetX MNXR103423. Closed in the default model.